ATLASmodel_new (apachecolab/GEM-Generation-Pipeline): Reactions with no subsystem (part 250 of 453)
Organism: an organism or community that the file does not name
133845 reactions.

68829. R68319
   L-Serine + 5'-Phosphooligonucleotide <=> O-Phospho-L-serine + 5'-Phospho-DNA

68830. R68553
   tRNA + 5'-Phosphooligonucleotide <=> RNA + 5'-Phospho-DNA

68831. R68804
   Thiamin diphosphate + 5'-Phospho-DNA <=> DNA + Thiamin triphosphate

68832. R68726
   Thiamin diphosphate + Deoxyribonucleotide <=> Deoxynucleoside + Thiamin triphosphate

68833. R65768
   GDP + Deoxyribonucleotide <=> GTP + Deoxynucleoside

68834. R65826
   GDP + Deoxynucleoside 3'-phosphate <=> GTP + Deoxynucleoside

68835. R66206
   GTP + Deoxynucleoside <=> Guanosine + Deoxynucleoside triphosphate

68836. R66207
   GTP + 2-Amino-4-hydroxy-6-(D-erythro-1,2,3-trihydroxypropyl)-7,8-dihydropteridine <=> Guanosine + 7,8-Dihydroneopterin 3'-triphosphate

68837. R66285
   RNA + Guanosine <=> tRNA + GMP

68838. R66260
   RNA + GMP <=> GDP + tRNA

68839. R66247
   RNA + D-Fructose <=> tRNA + D-Fructose 6-phosphate

68840. R66261
   RNA + Glycolate <=> tRNA + 2-Phosphoglycolate

68841. R66262
   RNA + Sphingosine <=> tRNA + Sphingosine 1-phosphate

68842. R67054
   Adenosine 3',5'-bisphosphate + Sphingosine <=> AMP + Sphingosine 1-phosphate

68843. R68500
   L-Serine + Sphingosine 1-phosphate <=> Sphingosine + O-Phospho-L-serine

68844. R68872
   Thiamin diphosphate + Sphingosine 1-phosphate <=> Sphingosine + Thiamin triphosphate

68845. R68728
   Thiamin diphosphate + D-Mannitol 1-phosphate <=> Mannitol + Thiamin triphosphate

68846. R68729
   Thiamin diphosphate + 3'-AMP <=> Adenosine + Thiamin triphosphate

68847. R64816
   AMP + S-Methyl-1-thio-D-glycerate <=> Adenosine + S-Methyl-3-phospho-1-thio-D-glycerate

68848. R64817
   AMP + 1-Alkyl-2-acetyl-sn-glycerol <=> Adenosine + 2-Acetyl-1-alkyl-sn-glycero-3-phosphate

68849. R63990
   CoA|CoenzymeA|CoA-SH| + 1-Alkyl-2-acetyl-sn-glycerol <=> Dephospho-CoA + 2-Acetyl-1-alkyl-sn-glycero-3-phosphate

68850. R64487
   UDP + 2-Acetyl-1-alkyl-sn-glycero-3-phosphate <=> UTP + 1-Alkyl-2-acetyl-sn-glycerol

68851. R65003
   AMP + 2-Acetyl-1-alkyl-sn-glycero-3-phosphate <=> ADP + 1-Alkyl-2-acetyl-sn-glycerol

68852. R65365
   D-Glucose + 2-Acetyl-1-alkyl-sn-glycero-3-phosphate <=> D-Glucose 6-phosphate + 1-Alkyl-2-acetyl-sn-glycerol

68853. R65831
   GDP + 2-Acetyl-1-alkyl-sn-glycero-3-phosphate <=> GTP + 1-Alkyl-2-acetyl-sn-glycerol

68854. R66404
   RNA + 1-Alkyl-2-acetyl-sn-glycerol <=> tRNA + 2-Acetyl-1-alkyl-sn-glycero-3-phosphate

68855. R66908
   3'-Phosphoadenylyl sulfate|3'-Phosphoadenosine5'-phosphosulfate|3'-Phospho-5'-adenylylsulfate|PAPS| + 1-Alkyl-2-acetyl-sn-glycerol <=> Adenylyl sulfate + 2-Acetyl-1-alkyl-sn-glycero-3-phosphate

68856. R67333
   Adenosine 3',5'-bisphosphate + 1-Alkyl-2-acetyl-sn-glycerol <=> AMP + 2-Acetyl-1-alkyl-sn-glycero-3-phosphate

68857. R67334
   Adenosine 3',5'-bisphosphate + 1-Alkyl-2-acetyl-sn-glycerol <=> 2-Acetyl-1-alkyl-sn-glycero-3-phosphate + 3'-AMP

68858. R67612
   CMP + 1-Alkyl-2-acetyl-sn-glycerol <=> Cytidine + 2-Acetyl-1-alkyl-sn-glycero-3-phosphate

68859. R68205
   FMN + 1-Alkyl-2-acetyl-sn-glycerol <=> Riboflavin + 2-Acetyl-1-alkyl-sn-glycero-3-phosphate

68860. R68398
   L-Serine + 2-Acetyl-1-alkyl-sn-glycero-3-phosphate <=> O-Phospho-L-serine + 1-Alkyl-2-acetyl-sn-glycerol

68861. R68782
   Thiamin diphosphate + 2-Acetyl-1-alkyl-sn-glycero-3-phosphate <=> Thiamin triphosphate + 1-Alkyl-2-acetyl-sn-glycerol

68862. R68730
   Thiamin diphosphate + 3'-UMP <=> Uridine + Thiamin triphosphate

68863. R68732
   Thiamin diphosphate + Pseudouridine 5'-phosphate <=> Pseudouridine + Thiamin triphosphate

68864. R68176
   FMN + Pseudouridine <=> Riboflavin + Pseudouridine 5'-phosphate

68865. R68347
   L-Serine + Pseudouridine 5'-phosphate <=> O-Phospho-L-serine + Pseudouridine

68866. R69216
   ITP + Pseudouridine 5'-phosphate <=> Pseudouridine + Inosine 5'-tetraphosphate

68867. R69535
   D-Fructose 6-phosphate + Pseudouridine <=> D-Fructose + Pseudouridine 5'-phosphate

68868. R69667
   D-Fructose 6-phosphate + Pseudouridine 5'-phosphate <=> D-Fructose 1,6-bisphosphate + Pseudouridine

68869. R70074
   Sucrose + Pseudouridine 5'-phosphate <=> Pseudouridine + Sucrose 6'-phosphate

68870. R70901
   sn-Glycerol 3-phosphate + Pseudouridine <=> Glycerol + Pseudouridine 5'-phosphate

68871. R71322
   D-Fructose + Pseudouridine 5'-phosphate <=> D-Fructose 1-phosphate + Pseudouridine

68872. R71852
   D-Glucose 1-phosphate + Pseudouridine <=> D-Glucose + Pseudouridine 5'-phosphate

68873. R71986
   D-Glucose 1-phosphate + Pseudouridine 5'-phosphate <=> alpha-D-Glucose 1,6-bisphosphate + Pseudouridine

68874. R71354
   D-Fructose + alpha-D-Glucose 1,6-bisphosphate <=> D-Glucose 6-phosphate + D-Fructose 1-phosphate

68875. R65302
   D-Glucose + Streptidine 6-phosphate <=> D-Glucose 6-phosphate + Streptidine

68876. R63445
   Orthophosphate + Streptidine 6-phosphate <=> Diphosphate + Streptidine

68877. R64438
   UDP + Streptidine 6-phosphate <=> UTP + Streptidine

68878. R62233
   Lipid X + P1,P4-Bis(5'-uridyl) tetraphosphate <=> UTP + UDP-2,3-bis(3-hydroxytetradecanoyl)glucosamine

68879. R62342
   Diphosphate + UDP-2,3-bis(3-hydroxytetradecanoyl)glucosamine <=> UTP + Lipid X

68880. R63612
   Orthophosphate + Lipid A disaccharide <=> 2 Lipid X

68881. R62339
   Diphosphate + UDP-glucosamine <=> UTP + D-Galactosamine 1-phosphate

68882. R68836
   Thiamin diphosphate + D-Galactosamine 1-phosphate <=> D-Glucosamine + Thiamin triphosphate

68883. R68734
   Thiamin diphosphate + D-Ribulose 1,5-bisphosphate <=> D-Ribulose 5-phosphate + Thiamin triphosphate

68884. R67599
   CMP + Ribulose <=> D-Ribulose 5-phosphate + Cytidine

68885. R68192
   FMN + Ribulose <=> D-Ribulose 5-phosphate + Riboflavin

68886. R68382
   L-Serine + D-Ribulose 5-phosphate <=> O-Phospho-L-serine + Ribulose

68887. R68766
   Thiamin diphosphate + D-Ribulose 5-phosphate <=> Thiamin triphosphate + Ribulose

68888. R68737
   Thiamin diphosphate + Phosphatidate <=> Diacylglycerol + Thiamin triphosphate

68889. R68318
   L-Serine + Phosphatidylethanolamine <=> Diacylglycerol + L-Serine-phosphoethanolamine

68890. R68352
   L-Serine + Phosphatidate <=> Diacylglycerol + O-Phospho-L-serine

68891. R69221
   ITP + Phosphatidate <=> Diacylglycerol + Inosine 5'-tetraphosphate

68892. R69482
   D-Fructose 6-phosphate + Diacylglycerol <=> D-Fructose + Phosphatidate

68893. R69465
   D-Fructose 6-phosphate + Phosphatidate <=> D-Fructose + 1,2-Diacyl-sn-glycerol 3-diphosphate

68894. R70697
   D-Glucose 6-phosphate + Phosphatidate <=> D-Glucose + 1,2-Diacyl-sn-glycerol 3-diphosphate

68895. R70832
   sn-Glycerol 3-phosphate + Phosphatidate <=> Glycerol + 1,2-Diacyl-sn-glycerol 3-diphosphate

68896. R70818
   sn-Glycerol 3-phosphate + N-Acetylneuraminate <=> Glycerol + N-Acetylneuraminate 9-phosphate

68897. R70819
   sn-Glycerol 3-phosphate + Inosine <=> Glycerol + IMP

68898. R70820
   sn-Glycerol 3-phosphate + Thiamine <=> Glycerol + Thiamin monophosphate

68899. R70821
   sn-Glycerol 3-phosphate + Xylitol <=> Glycerol + D-Ribitol 5-phosphate

68900. R70822
   sn-Glycerol 3-phosphate + Dolichol <=> Dolichyl phosphate + Glycerol

68901. R69202
   ITP + Dolichyl phosphate <=> Dolichol + Inosine 5'-tetraphosphate

68902. R69162
   ITP + L-Ascorbate 6-phosphate <=> Ascorbate + Inosine 5'-tetraphosphate

68903. R69163
   ITP + (9S,10S)-10-Hydroxy-9-(phosphonooxy)octadecanoate <=> Inosine 5'-tetraphosphate + (9R,10R)-Dihydroxyoctadecanoic acid

68904. R69170
   ITP + N-Acetylmuramic acid 6-phosphate <=> N-Acetylmuramate + Inosine 5'-tetraphosphate

68905. R67594
   CMP + N-Acetylmuramate <=> Cytidine + N-Acetylmuramic acid 6-phosphate

68906. R68187
   FMN + N-Acetylmuramate <=> Riboflavin + N-Acetylmuramic acid 6-phosphate

68907. R68293
   L-Serine + N-Acetylmuramic acid 6-phosphate <=> O-Phospho-L-serine + N-Acetylmuramate

68908. R69546
   D-Fructose 6-phosphate + N-Acetylmuramate <=> D-Fructose + N-Acetylmuramic acid 6-phosphate

68909. R69622
   D-Fructose 6-phosphate + N-Acetylmuramic acid 6-phosphate <=> D-Fructose 1,6-bisphosphate + N-Acetylmuramate

68910. R69883
   Sucrose + N-Acetylmuramic acid 6-phosphate <=> Sucrose 6'-phosphate + N-Acetylmuramate

68911. R69885
   Sucrose + 2-O-(6-Phospho-alpha-mannosyl)-D-glycerate <=> Sucrose 6'-phosphate + 2(alpha-D-Mannosyl)-D-glycerate

68912. R69940
   Sucrose + 4-O-Phosphohygromycin B <=> Destomysin + Sucrose 6'-phosphate

68913. R67572
   CMP + Destomysin <=> Cytidine + 7''-O-Phosphohygromycin

68914. R68165
   FMN + Destomysin <=> Riboflavin + 7''-O-Phosphohygromycin

68915. R68095
   FMN + Erythritol <=> Riboflavin + D-Erythritol 4-phosphate

68916. R68096
   FMN + (R)-Pantoate <=> Riboflavin + (R)-4-Phosphopantoate

68917. R67501
   CMP + (R)-Pantoate <=> Cytidine + (R)-4-Phosphopantoate

68918. R69459
   D-Fructose 6-phosphate + (R)-Pantoate <=> D-Fructose + (R)-4-Phosphopantoate

68919. R70693
   D-Glucose 6-phosphate + (R)-Pantoate <=> D-Glucose + (R)-4-Phosphopantoate

68920. R70826
   sn-Glycerol 3-phosphate + (R)-Pantoate <=> Glycerol + (R)-4-Phosphopantoate

68921. R70823
   sn-Glycerol 3-phosphate + Guanosine <=> Glycerol + GMP

68922. R70824
   sn-Glycerol 3-phosphate + Double-stranded DNA <=> DNA + Glycerol + 5'-Phospho-DNA

68923. R70825
   sn-Glycerol 3-phosphate + Erythritol <=> Glycerol + D-Erythritol 4-phosphate

68924. R70827
   sn-Glycerol 3-phosphate + Thiamin monophosphate <=> Thiamin diphosphate + Glycerol

68925. R70828
   sn-Glycerol 3-phosphate + 3-Deoxy-D-manno-octulosonate <=> Glycerol + 3-Deoxy-D-manno-octulosonate 8-phosphate

68926. R70829
   sn-Glycerol 3-phosphate + O-Alkylglycerone <=> Glycerol + O-Alkylglycerone phosphate

68927. R70830
   sn-Glycerol 3-phosphate + D-Ribulose <=> Glycerol + L-Xylulose 1-phosphate

68928. R70831
   sn-Glycerol 3-phosphate + Pyridoxine <=> Glycerol + Pyridoxine phosphate

68929. R70833
   sn-Glycerol 3-phosphate + (R)-Mevalonate <=> Glycerol + (R)-5-Phosphomevalonate

68930. R70834
   sn-Glycerol 3-phosphate + alpha,alpha-Trehalose <=> Glycerol + alpha,alpha'-Trehalose 6-phosphate

68931. R70835
   sn-Glycerol 3-phosphate + D-Fructose 1-phosphate <=> Glycerol + D-Fructose 1,6-bisphosphate

68932. R70838
   sn-Glycerol 3-phosphate + (2E,6E)-Farnesol <=> Glycerol + trans,trans-Farnesyl phosphate

68933. R70840
   sn-Glycerol 3-phosphate + Uridine <=> UMP + Glycerol

68934. R69201
   ITP + UMP <=> Uridine + Inosine 5'-tetraphosphate

68935. R69171
   ITP + 2-O-(6-Phospho-alpha-mannosyl)-D-glycerate <=> Inosine 5'-tetraphosphate + 2(alpha-D-Mannosyl)-D-glycerate

68936. R69174
   ITP + 4-O-Phosphohygromycin B <=> Destomysin + Inosine 5'-tetraphosphate

68937. R68300
   L-Serine + 4-O-Phosphohygromycin B <=> O-Phospho-L-serine + Destomysin

68938. R68439
   L-Serine + 7''-O-Phosphohygromycin <=> O-Phospho-L-serine + Destomysin

68939. R68544
   tRNA + 4-O-Phosphohygromycin B <=> RNA + Destomysin

68940. R68821
   Thiamin diphosphate + 7''-O-Phosphohygromycin <=> Destomysin + Thiamin triphosphate

68941. R69305
   ITP + 7''-O-Phosphohygromycin <=> Destomysin + Inosine 5'-tetraphosphate

68942. R69524
   D-Fructose 6-phosphate + Destomysin <=> D-Fructose + 7''-O-Phosphohygromycin

68943. R69756
   D-Fructose 6-phosphate + 7''-O-Phosphohygromycin <=> D-Fructose 1,6-bisphosphate + Destomysin

68944. R69626
   D-Fructose 6-phosphate + 4-O-Phosphohygromycin B <=> D-Fructose 1,6-bisphosphate + Destomysin

68945. R70331
   Sucrose + 7''-O-Phosphohygromycin <=> Destomysin + Sucrose 6'-phosphate

68946. R70332
   Sucrose + 7''-O-Phosphohygromycin <=> Destomysin + Sucrose 6-phosphate

68947. R70126
   Sucrose + 2,3-Bisphospho-D-glycerate <=> 3-Phospho-D-glycerate + Sucrose 6-phosphate

68948. R70127
   Sucrose + 2,3-Bisphospho-D-glycerate <=> 2-Phospho-D-glycerate + Sucrose 6-phosphate

68949. R70131
   Sucrose + Dihydrostreptomycin 3'alpha,6-bisphosphate <=> Dihydrostreptomycin 3'alpha-phosphate + Sucrose 6-phosphate

68950. R70137
   Sucrose + 1D-myo-Inositol 1,3,4,5,6-pentakisphosphate <=> 1D-myo-Inositol 1,3,4,5-tetrakisphosphate + Sucrose 6-phosphate

68951. R68758
   Thiamin diphosphate + 1D-myo-Inositol 1,3,4,5,6-pentakisphosphate <=> 1D-myo-Inositol 1,3,4,5-tetrakisphosphate + Thiamin triphosphate

68952. R69242
   ITP + 1D-myo-Inositol 1,3,4,5,6-pentakisphosphate <=> 1D-myo-Inositol 1,3,4,5-tetrakisphosphate + Inosine 5'-tetraphosphate

68953. R69693
   D-Fructose 6-phosphate + 1D-myo-Inositol 1,3,4,5,6-pentakisphosphate <=> D-Fructose 1,6-bisphosphate + 1D-myo-Inositol 1,3,4,5-tetrakisphosphate

68954. R69719
   D-Fructose 6-phosphate + 1D-myo-Inositol 1,3,4,5-tetrakisphosphate <=> D-Fructose 1,6-bisphosphate + 1D-myo-Inositol 1,3,4-trisphosphate

68955. R69273
   ITP + 1D-myo-Inositol 1,3,4-trisphosphate <=> Inosine 5'-tetraphosphate + D-myo-Inositol 1,3-bisphosphate

68956. R69175
   ITP + 4-O-Phospho-alpha-Kdo-(2->6)-lipid IVA <=> Inosine 5'-tetraphosphate + 3-Deoxy-D-manno-octulosonyl-lipid IV(A)

68957. R69177
   ITP + 1-O-(2-Acetamido-2-deoxy-alpha-D-glucopyranosyl)-1D-myo-inositol 3-phosphate <=> Inosine 5'-tetraphosphate + 1-O-[2-(Acetylamino)-2-deoxy-alpha-D-glucopyranosyl]-D-myo-Inositol

68958. R69629
   D-Fructose 6-phosphate + 1-O-(2-Acetamido-2-deoxy-alpha-D-glucopyranosyl)-1D-myo-inositol 3-phosphate <=> D-Fructose 1,6-bisphosphate + 1-O-[2-(Acetylamino)-2-deoxy-alpha-D-glucopyranosyl]-D-myo-Inositol

68959. R69952
   Sucrose + 1-O-(2-Acetamido-2-deoxy-alpha-D-glucopyranosyl)-1D-myo-inositol 3-phosphate <=> Sucrose 6'-phosphate + 1-O-[2-(Acetylamino)-2-deoxy-alpha-D-glucopyranosyl]-D-myo-Inositol

68960. R71054
   sn-Glycerol 3-phosphate + N-Acetyl-D-glucosaminylphosphatidylinositol <=> Phosphatidylglycerophosphate + 1-O-[2-(Acetylamino)-2-deoxy-alpha-D-glucopyranosyl]-D-myo-Inositol

68961. R71252
   D-Fructose + 1-O-(2-Acetamido-2-deoxy-alpha-D-glucopyranosyl)-1D-myo-inositol 3-phosphate <=> D-Fructose 1-phosphate + 1-O-[2-(Acetylamino)-2-deoxy-alpha-D-glucopyranosyl]-D-myo-Inositol

68962. R71253
   D-Fructose + 1-O-(2-Acetamido-2-deoxy-alpha-D-glucopyranosyl)-1D-myo-inositol 3-phosphate <=> D-Fructose 6-phosphate + 1-O-[2-(Acetylamino)-2-deoxy-alpha-D-glucopyranosyl]-D-myo-Inositol

68963. R71950
   D-Glucose 1-phosphate + 1-O-(2-Acetamido-2-deoxy-alpha-D-glucopyranosyl)-1D-myo-inositol 3-phosphate <=> alpha-D-Glucose 1,6-bisphosphate + 1-O-[2-(Acetylamino)-2-deoxy-alpha-D-glucopyranosyl]-D-myo-Inositol

68964. R71355
   D-Fructose + alpha-D-Glucose 1,6-bisphosphate <=> D-Glucose 1-phosphate + D-Fructose 1-phosphate

68965. R71300
   D-Fructose + D-Glucose 1-phosphate <=> D-Glucose + D-Fructose 6-phosphate

68966. R65303
   D-Glucose + Streptomycin 6-phosphate <=> D-Glucose 6-phosphate + Streptomycin

68967. R63446
   Orthophosphate + Streptomycin 6-phosphate <=> Diphosphate + Streptomycin

68968. R63626
   Orthophosphate + 3''-Adenylylstreptomycin <=> ADP + Streptomycin

68969. R63639
   Orthophosphate + Streptomycin 3''-phosphate <=> Diphosphate + Streptomycin

68970. R64225
   Diphosphate + Streptomycin 3''-phosphate <=> Polyphosphate + Streptomycin

68971. R64179
   Diphosphate + Dihydrostreptomycin 6,3''-bis-phosphate <=> Polyphosphate + Dihydrostreptomycin 3''-phosphate

68972. R63554
   Orthophosphate + Dihydrostreptomycin 6,3''-bis-phosphate <=> Diphosphate + Dihydrostreptomycin 3''-phosphate

68973. R64501
   UDP + Dihydrostreptomycin 6,3''-bis-phosphate <=> UTP + Dihydrostreptomycin 3''-phosphate

68974. R64560
   UDP + Dihydrostreptomycin 3''-phosphate <=> UTP + Dihydrostreptomycin

68975. R63344
   Orthophosphate + UDP-2,4-bis(acetamido)-2,4,6-trideoxy-beta-L-altropyranose <=> UTP + 2,4-Bis(acetamido)-2,4,6-trideoxy-beta-L-altropyranose

68976. R64383
   UDP + UDP-2,4-bis(acetamido)-2,4,6-trideoxy-beta-L-altropyranose <=> P1,P4-Bis(5'-uridyl) tetraphosphate + 2,4-Bis(acetamido)-2,4,6-trideoxy-beta-L-altropyranose

68977. R127510
   H2O + N,N'-Diacetyl-alpha-D-bacillosaminyldiphospho-tritrans,heptacis-undecaprenol <=> di-trans,poly-cis-Undecaprenyl diphosphate + 2,4-Bis(acetamido)-2,4,6-trideoxy-beta-L-altropyranose

68978. R71727
   D-Glucose 1-phosphate + all-trans-Undecaprenyl phosphate <=> D-Glucose + di-trans,poly-cis-Undecaprenyl diphosphate

68979. R65312
   D-Glucose + Dihydrostreptomycin 6-phosphate <=> D-Glucose 6-phosphate + Dihydrostreptomycin

68980. R65320
   D-Glucose + O-Phospho-L-serine <=> L-Serine + D-Glucose 6-phosphate

68981. R63477
   Orthophosphate + O-Phospho-L-serine <=> Diphosphate + L-Serine

68982. R63898
   CoA|CoenzymeA|CoA-SH| + L-Serine <=> Dephospho-CoA + O-Phospho-L-serine

68983. R63861
   CoA|CoenzymeA|CoA-SH| + Thiamine <=> Dephospho-CoA + Thiamin monophosphate

68984. R63868
   CoA|CoenzymeA|CoA-SH| + Thiamin monophosphate <=> Thiamin diphosphate + Dephospho-CoA

68985. R66289
   RNA + Thiamin monophosphate <=> tRNA + Thiamin diphosphate

68986. R66272
   RNA + 2-Deoxy-D-glucose <=> tRNA + 2-Deoxy-D-glucose 6-phosphate

68987. R64594
   UDP + 2-Deoxy-D-glucose 6-phosphate <=> UTP + 2-Deoxy-D-glucose

68988. R65120
   AMP + 2-Deoxy-D-glucose 6-phosphate <=> ADP + 2-Deoxy-D-glucose

68989. R65562
   D-Glucose + 2-Deoxy-D-glucose 6-phosphate <=> D-Glucose 6-phosphate + 2-Deoxy-D-glucose

68990. R65934
   GDP + 2-Deoxy-D-glucose 6-phosphate <=> GTP + 2-Deoxy-D-glucose

68991. R67074
   Adenosine 3',5'-bisphosphate + 2-Deoxy-D-glucose <=> AMP + 2-Deoxy-D-glucose 6-phosphate

68992. R68514
   L-Serine + 2-Deoxy-D-glucose 6-phosphate <=> 2-Deoxy-D-glucose + O-Phospho-L-serine

68993. R68884
   Thiamin diphosphate + 2-Deoxy-D-glucose 6-phosphate <=> 2-Deoxy-D-glucose + Thiamin triphosphate

68994. R68738
   Thiamin diphosphate + L-Fuculose 1-phosphate <=> L-Rhamnulose + Thiamin triphosphate

68995. R68739
   Thiamin diphosphate + L-Histidinol phosphate <=> L-Histidinol + Thiamin triphosphate

68996. R68740
   Thiamin diphosphate + O-Phospho-L-homoserine <=> L-Homoserine + Thiamin triphosphate

68997. R68741
   Thiamin diphosphate + D-Arabinose 5-phosphate <=> Thiamin triphosphate + L-Arabinose

68998. R68742
   Thiamin diphosphate + Sphinganine 1-phosphate <=> Sphinganine + Thiamin triphosphate

68999. R68743
   Thiamin diphosphate + Streptidine 6-phosphate <=> Streptidine + Thiamin triphosphate

69000. R68744
   Thiamin diphosphate + Streptomycin 6-phosphate <=> Streptomycin + Thiamin triphosphate

69001. R68746
   Thiamin diphosphate + D-Ribose 1,5-bisphosphate <=> alpha-D-Ribose 1-phosphate + Thiamin triphosphate

69002. R68749
   Thiamin diphosphate + Dihydrostreptomycin 6-phosphate <=> Dihydrostreptomycin + Thiamin triphosphate

69003. R68752
   Thiamin diphosphate + O-Phospho-L-serine <=> L-Serine + Thiamin triphosphate

69004. R68753
   Thiamin diphosphate + 2,3-Bisphospho-D-glycerate <=> 3-Phospho-D-glycerate + Thiamin triphosphate

69005. R68583
   tRNA + 2,3-Bisphospho-D-glycerate <=> RNA + 3-Phospho-D-glycerate

69006. R69237
   ITP + 2,3-Bisphospho-D-glycerate <=> 3-Phospho-D-glycerate + Inosine 5'-tetraphosphate

69007. R69249
   ITP + 3-Phospho-D-glycerate <=> D-Glycerate + Inosine 5'-tetraphosphate

69008. R69498
   D-Fructose 6-phosphate + D-Glycerate <=> D-Fructose + 3-Phospho-D-glycerate

69009. R69688
   D-Fructose 6-phosphate + 2,3-Bisphospho-D-glycerate <=> 3-Phospho-D-glycerate + D-Fructose 1,6-bisphosphate

69010. R69700
   D-Fructose 6-phosphate + 3-Phospho-D-glycerate <=> D-Glycerate + D-Fructose 1,6-bisphosphate

69011. R70154
   Sucrose + 3-Phospho-D-glycerate <=> D-Glycerate + Sucrose 6'-phosphate

69012. R69946
   Sucrose + 4-O-Phospho-alpha-Kdo-(2->6)-lipid IVA <=> Sucrose 6'-phosphate + 3-Deoxy-D-manno-octulosonyl-lipid IV(A)

69013. R69962
   Sucrose + 3-Dehydro-D-glucose 6-phosphate <=> Sucrose 6'-phosphate + 3-Keto-beta-D-galactose

69014. R69964
   Sucrose + Phospho-anandamide <=> Sucrose 6'-phosphate + Anandamide

69015. R69969
   Sucrose + alpha-Maltose 1-phosphate <=> Cellobiose + Sucrose 6'-phosphate

69016. R69180
   ITP + alpha-Maltose 1-phosphate <=> Cellobiose + Inosine 5'-tetraphosphate

69017. R69283
   ITP + Maltose 6'-phosphate <=> Cellobiose + Inosine 5'-tetraphosphate

69018. R69486
   D-Fructose 6-phosphate + Cellobiose <=> D-Fructose + Maltose 6'-phosphate

69019. R69734
   D-Fructose 6-phosphate + Maltose 6'-phosphate <=> Cellobiose + D-Fructose 1,6-bisphosphate

69020. R69632
   D-Fructose 6-phosphate + alpha-Maltose 1-phosphate <=> Cellobiose + D-Fructose 1,6-bisphosphate

69021. R70086
   Sucrose + Polysaccharide <=> Cellobiose + 6F-alpha-D-Galactosylsucrose

69022. R70087
   Sucrose + Polysaccharide <=> Cellobiose + Raffinose

69023. R70152
   Sucrose + Cellobiose <=> D-Glucose + 6F-alpha-D-Galactosylsucrose

69024. R69978
   Sucrose + 3-O-alpha-D-Glucopyranosyl-L-rhamnopyranose <=> L-Rhamnose + 6F-alpha-D-Galactosylsucrose

69025. R69982
   Sucrose + 3-O-(alpha-D-Mannosyl)-L-threonyl-[protein] <=> Myosin heavy chain + 6F-alpha-D-Galactosylsucrose

69026. R68385
   L-Serine + Myosin heavy-chain phosphate <=> O-Phospho-L-serine + Myosin heavy chain

69027. R68596
   tRNA + Myosin heavy-chain phosphate <=> RNA + Myosin heavy chain

69028. R68769
   Thiamin diphosphate + Myosin heavy-chain phosphate <=> Myosin heavy chain + Thiamin triphosphate

69029. R69253
   ITP + Myosin heavy-chain phosphate <=> Myosin heavy chain + Inosine 5'-tetraphosphate

69030. R69704
   D-Fructose 6-phosphate + Myosin heavy-chain phosphate <=> D-Fructose 1,6-bisphosphate + Myosin heavy chain

69031. R69983
   Sucrose + 3-O-(alpha-D-Mannosyl)-L-threonyl-[protein] <=> Raffinose + Myosin heavy chain

69032. R70165
   Sucrose + Myosin heavy-chain phosphate <=> Sucrose 6'-phosphate + Myosin heavy chain

69033. R69972
   Sucrose + UDP-N-acetyl-alpha-D-glucosamine 3'-phosphate <=> UDP-N-acetyl-alpha-D-glucosamine|UDP-N-acetyl-D-glucosamine|UDP-N-acetylglucosamine| + Sucrose 6'-phosphate

69034. R69988
   Sucrose + 6-Phospho-D-glucosaminate <=> Sucrose 6'-phosphate + 2-Amino-2-deoxy-D-gluconate

69035. R70010
   Sucrose + (4S)-4-Hydroxy-5-phosphonooxypentane-2,3-dione <=> Sucrose 6'-phosphate + (4S)-4,5-Dihydroxypentan-2,3-dione

69036. R70016
   Sucrose + 6-Phospho-D-gluconate <=> D-Gluconic acid + Sucrose 6'-phosphate

69037. R70018
   Sucrose + 5'-Phosphooligonucleotide <=> 5'-Phospho-DNA + Sucrose 6'-phosphate

69038. R69190
   ITP + 5'-Phosphooligonucleotide <=> 5'-Phospho-DNA + Inosine 5'-tetraphosphate

69039. R69288
   ITP + 5'-Phospho-DNA <=> DNA + Inosine 5'-tetraphosphate

69040. R69178
   ITP + 3-Dehydro-D-glucose 6-phosphate <=> Inosine 5'-tetraphosphate + 3-Keto-beta-D-galactose

69041. R69179
   ITP + Phospho-anandamide <=> Inosine 5'-tetraphosphate + Anandamide

69042. R69181
   ITP + UDP-N-acetyl-alpha-D-glucosamine 3'-phosphate <=> UDP-N-acetyl-alpha-D-glucosamine|UDP-N-acetyl-D-glucosamine|UDP-N-acetylglucosamine| + Inosine 5'-tetraphosphate

69043. R69184
   ITP + 6-Phospho-D-glucosaminate <=> Inosine 5'-tetraphosphate + 2-Amino-2-deoxy-D-gluconate

69044. R69187
   ITP + (4S)-4-Hydroxy-5-phosphonooxypentane-2,3-dione <=> Inosine 5'-tetraphosphate + (4S)-4,5-Dihydroxypentan-2,3-dione

69045. R69189
   ITP + 6-Phospho-D-gluconate <=> D-Gluconic acid + Inosine 5'-tetraphosphate

69046. R64862
   AMP + Ferric gluconate <=> Adenosine + 2 D-Gluconic acid + 6-Phospho-D-gluconate

69047. R64818
   AMP + N-Acetyl-D-glucosamine 1-phosphate <=> Adenosine + N-Acetyl-D-glucosamine 1,6-bisphosphate

69048. R64819
   AMP + 5-Hydroxymethyldeoxycytidylate <=> Adenosine + 2'-Deoxy-5-hydroxymethylcytidine-5'-diphosphate

69049. R64821
   AMP + 5-(2-Hydroxyethyl)-4-methylthiazole <=> Adenosine + 4-Methyl-5-(2-phosphoethyl)thiazole

69050. R64822
   AMP + (1-Ribosylimidazole)-4-acetate <=> Adenosine + 1-(5-Phosphoribosyl)imidazole-4-acetate

69051. R64823
   AMP + 4-Amino-2-methyl-5-phosphomethylpyrimidine <=> Adenosine + 2-Methyl-4-amino-5-hydroxymethylpyrimidine diphosphate

69052. R64824
   AMP + 6-Thioinosine-5'-monophosphate <=> Adenosine + 6-Mercaptopurine ribonucleoside 5'-diphosphate

69053. R63176
   NADP+|NADP|Nicotinamideadenine dinucleotide phosphate|beta-Nicotinamideadenine dinucleotide phosphate|TPN|Triphosphopyridinenucleotide| + 6-Thioinosine-5'-monophosphate <=> NAD+|NAD|Nicotinamideadenine dinucleotide|DPN|Diphosphopyridinenucleotide|Nadide| + 6-Mercaptopurine ribonucleoside 5'-diphosphate

69054. R63997
   CoA|CoenzymeA|CoA-SH| + 6-Thioinosine-5'-monophosphate <=> Dephospho-CoA + 6-Mercaptopurine ribonucleoside 5'-diphosphate

69055. R66411
   RNA + 6-Thioinosine-5'-monophosphate <=> tRNA + 6-Mercaptopurine ribonucleoside 5'-diphosphate

69056. R66915
   3'-Phosphoadenylyl sulfate|3'-Phosphoadenosine5'-phosphosulfate|3'-Phospho-5'-adenylylsulfate|PAPS| + 6-Thioinosine-5'-monophosphate <=> Adenylyl sulfate + 6-Mercaptopurine ribonucleoside 5'-diphosphate

69057. R67347
   Adenosine 3',5'-bisphosphate + 6-Thioinosine-5'-monophosphate <=> AMP + 6-Mercaptopurine ribonucleoside 5'-diphosphate

69058. R67348
   Adenosine 3',5'-bisphosphate + 6-Thioinosine-5'-monophosphate <=> 3'-AMP + 6-Mercaptopurine ribonucleoside 5'-diphosphate

69059. R67318
   Adenosine 3',5'-bisphosphate + 1-Alkenyl-2-acylglycerol <=> 3'-AMP + 2-Acyl-1-(1-alkenyl)-sn-glycero-3-phosphate

69060. R67320
   Adenosine 3',5'-bisphosphate + 3'-Phosphopolynucleotide <=> 3'-Phosphooligonucleotide + 3'-AMP

69061. R67324
   Adenosine 3',5'-bisphosphate + Deoxy-5-methylcytidylate <=> 3'-AMP + 5-Methyldeoxycytidine diphosphate

69062. R67326
   Adenosine 3',5'-bisphosphate + 5-Methyl-2'-deoxycytidine <=> 3'-AMP + Deoxy-5-methylcytidylate

69063. R67328
   Adenosine 3',5'-bisphosphate + 2-Amino-2-deoxy-D-gluconate <=> 3'-AMP + 6-Phospho-D-glucosaminate

69064. R67330
   Adenosine 3',5'-bisphosphate + Deoxynucleoside diphosphate <=> Deoxynucleoside triphosphate + 3'-AMP

69065. R67332
   Adenosine 3',5'-bisphosphate + S-Methyl-1-thio-D-glycerate <=> 3'-AMP + S-Methyl-3-phospho-1-thio-D-glycerate

69066. R67336
   Adenosine 3',5'-bisphosphate + N-Acetyl-D-glucosamine 1-phosphate <=> 3'-AMP + N-Acetyl-D-glucosamine 1,6-bisphosphate

69067. R67338
   Adenosine 3',5'-bisphosphate + 5-Hydroxymethyldeoxycytidylate <=> 3'-AMP + 2'-Deoxy-5-hydroxymethylcytidine-5'-diphosphate

69068. R67342
   Adenosine 3',5'-bisphosphate + 5-(2-Hydroxyethyl)-4-methylthiazole <=> 3'-AMP + 4-Methyl-5-(2-phosphoethyl)thiazole

69069. R67344
   Adenosine 3',5'-bisphosphate + (1-Ribosylimidazole)-4-acetate <=> 3'-AMP + 1-(5-Phosphoribosyl)imidazole-4-acetate

69070. R67346
   Adenosine 3',5'-bisphosphate + 4-Amino-2-methyl-5-phosphomethylpyrimidine <=> 3'-AMP + 2-Methyl-4-amino-5-hydroxymethylpyrimidine diphosphate

69071. R67350
   Adenosine 3',5'-bisphosphate + Acadesine <=> 3'-AMP + 1-(5'-Phosphoribosyl)-5-amino-4-imidazolecarboxamide

69072. R67354
   Adenosine 3',5'-bisphosphate + Calcium gluconate <=> D-Gluconic acid + 6-Phospho-D-gluconate + 3'-AMP

69073. R67356
   Adenosine 3',5'-bisphosphate + Tricalcium phosphate <=> Orthophosphate + Diphosphate + 3'-AMP

69074. R67358
   Adenosine 3',5'-bisphosphate + 5-Amino-6-(1-D-ribitylamino)uracil <=> 3'-AMP + 5-Amino-6-(5'-phospho-D-ribitylamino)uracil

69075. R67360
   Adenosine 3',5'-bisphosphate + 2-Amino-4-hydroxy-6-(D-erythro-1,2,3-trihydroxypropyl)-7,8-dihydropteridine <=> 3'-AMP + Dihydroneopterin phosphate

69076. R67362
   Adenosine 3',5'-bisphosphate + Sedoheptulose 7-phosphate <=> Sedoheptulose 1,7-bisphosphate + 3'-AMP

69077. R67364
   Adenosine 3',5'-bisphosphate + 3-Keto-beta-D-galactose <=> 3'-AMP + 3-Dehydro-D-glucose 6-phosphate

69078. R67366
   Adenosine 3',5'-bisphosphate + 3-beta-D-Galactosyl-sn-glycerol <=> 3'-AMP + alpha-D-Galactosyl-(1,1')-sn-glycerol 3-phosphate

69079. R67368
   Adenosine 3',5'-bisphosphate + Hydroxyacetone <=> 3'-AMP + Hydroxyacetone phosphate

69080. R67370
   Adenosine 3',5'-bisphosphate + Deoxyinosine <=> 3'-AMP + 2'-Deoxyinosine 5'-phosphate

69081. R67372
   Adenosine 3',5'-bisphosphate + 1-Deoxy-D-xylulose <=> 3'-AMP + 1-Deoxy-D-xylulose 5-phosphate

69082. R67374
   Adenosine 3',5'-bisphosphate + alpha-Ribazole <=> 3'-AMP + N1-(5-Phospho-alpha-D-ribosyl)-5,6-dimethylbenzimidazole

69083. R67378
   Adenosine 3',5'-bisphosphate + N-Acetyl-O-demethylpuromycin <=> 3'-AMP + N-Acetyl-O-demethylpuromycin-5'-phosphate

69084. R67380
   Adenosine 3',5'-bisphosphate + 4-Hydroxy-L-threonine <=> 3'-AMP + O-Phospho-4-hydroxy-L-threonine

69085. R67382
   Adenosine 3',5'-bisphosphate + Arbutin <=> 3'-AMP + Arbutin 6-phosphate

69086. R67384
   Adenosine 3',5'-bisphosphate + 2'-Deoxyinosine 5'-phosphate <=> dIDP + 3'-AMP

69087. R66933
   3'-Phosphoadenylyl sulfate|3'-Phosphoadenosine5'-phosphosulfate|3'-Phospho-5'-adenylylsulfate|PAPS| + 2'-Deoxyinosine 5'-phosphate <=> Adenylyl sulfate + dIDP

69088. R67383
   Adenosine 3',5'-bisphosphate + 2'-Deoxyinosine 5'-phosphate <=> AMP + dIDP

69089. R67637
   CMP + 2'-Deoxyinosine 5'-phosphate <=> Cytidine + dIDP

69090. R67788
   CMP + dIDP <=> CTP + Deoxyinosine

69091. R62940
   NADPH + Deoxyinosine <=> NADH|DPNH|Reducednicotinamide adenine dinucleotide| + 2'-Deoxyinosine 5'-phosphate

69092. R62883
   NADPH + Geraniol <=> NADH|DPNH|Reducednicotinamide adenine dinucleotide| + Polyprenyl phosphate

69093. R62895
   NADPH + N-((R)-Pantothenoyl)-L-cysteine <=> NADH|DPNH|Reducednicotinamide adenine dinucleotide| + (R)-4'-Phosphopantothenoyl-L-cysteine

69094. R63964
   CoA|CoenzymeA|CoA-SH| + N-((R)-Pantothenoyl)-L-cysteine <=> Dephospho-CoA + (R)-4'-Phosphopantothenoyl-L-cysteine

69095. R66378
   RNA + N-((R)-Pantothenoyl)-L-cysteine <=> tRNA + (R)-4'-Phosphopantothenoyl-L-cysteine

69096. R67281
   Adenosine 3',5'-bisphosphate + N-((R)-Pantothenoyl)-L-cysteine <=> AMP + (R)-4'-Phosphopantothenoyl-L-cysteine

69097. R67586
   CMP + N-((R)-Pantothenoyl)-L-cysteine <=> Cytidine + (R)-4'-Phosphopantothenoyl-L-cysteine

69098. R68179
   FMN + N-((R)-Pantothenoyl)-L-cysteine <=> Riboflavin + (R)-4'-Phosphopantothenoyl-L-cysteine

69099. R68097
   FMN + Thiamin monophosphate <=> Thiamin diphosphate + Riboflavin

69100. R68099
   FMN + O-Alkylglycerone <=> Riboflavin + O-Alkylglycerone phosphate

69101. R68100
   FMN + D-Ribulose <=> Riboflavin + L-Xylulose 1-phosphate

69102. R68101
   FMN + Pyridoxine <=> Riboflavin + Pyridoxine phosphate

69103. R68103
   FMN + (R)-Mevalonate <=> Riboflavin + (R)-5-Phosphomevalonate

69104. R68104
   FMN + alpha,alpha-Trehalose <=> Riboflavin + alpha,alpha'-Trehalose 6-phosphate

69105. R68105
   FMN + D-Fructose 1-phosphate <=> Riboflavin + D-Fructose 1,6-bisphosphate

69106. R68108
   FMN + (2E,6E)-Farnesol <=> Riboflavin + trans,trans-Farnesyl phosphate

69107. R66301
   RNA + (2E,6E)-Farnesol <=> tRNA + trans,trans-Farnesyl phosphate

69108. R67131
   Adenosine 3',5'-bisphosphate + (2E,6E)-Farnesol <=> AMP + trans,trans-Farnesyl phosphate

69109. R67513
   CMP + (2E,6E)-Farnesol <=> Cytidine + trans,trans-Farnesyl phosphate

69110. R69471
   D-Fructose 6-phosphate + (2E,6E)-Farnesol <=> D-Fructose + trans,trans-Farnesyl phosphate

69111. R70701
   D-Glucose 6-phosphate + (2E,6E)-Farnesol <=> D-Glucose + trans,trans-Farnesyl phosphate

69112. R71720
   D-Glucose 1-phosphate + trans,trans-Farnesyl phosphate <=> D-Glucose + trans,trans-Farnesyl diphosphate

69113. R65331
   D-Glucose + 5'-Phosphomononucleotide <=> D-Glucose 6-phosphate + Nucleoside

69114. R64497
   UDP + 3'-Ribonucleotide <=> UTP + Nucleoside

69115. R64532
   UDP + Nucleoside 2'-phosphate <=> UTP + Nucleoside

69116. R64972
   AMP + 5'-Phosphomononucleotide <=> ADP + Nucleoside

69117. R65012
   AMP + 3'-Ribonucleotide <=> ADP + Nucleoside

69118. R65052
   AMP + Nucleoside 2'-phosphate <=> ADP + Nucleoside

69119. R65378
   D-Glucose + 3'-Ribonucleotide <=> D-Glucose 6-phosphate + Nucleoside

69120. R65442
   D-Glucose + Nucleoside 2'-phosphate <=> D-Glucose 6-phosphate + Nucleoside

69121. R65811
   GDP + 5'-Phosphomononucleotide <=> GTP + Nucleoside

69122. R65840
   GDP + 3'-Ribonucleotide <=> GTP + Nucleoside

69123. R65873
   GDP + Nucleoside 2'-phosphate <=> GTP + Nucleoside

69124. R66352
   RNA + Nucleoside <=> tRNA + 5'-Phosphomononucleotide

69125. R66321
   RNA + 5'-Phosphomononucleotide <=> tRNA + NDP

69126. R63557
   Orthophosphate + m7G(5')pppR-mRNA <=> NDP + 7-Methylguanosine 5'-triphospho-5'-oligonucleotide

69127. R68531
   tRNA + N7-Methylguanosine 5'-diphosphate <=> Nucleoside + 7-Methylguanosine 5'-triphospho-5'-oligonucleotide

69128. R109949
   (5')ppPur-mRNA + N7-Methylguanosine 5'-diphosphate <=> NDP + 7-Methylguanosine 5'-triphospho-5'-oligonucleotide

69129. R110528
   m7G(5')pppR-mRNA + Tricalcium phosphate <=> Orthophosphate + NDP + 7-Methylguanosine 5'-triphospho-5'-oligonucleotide

69130. R127847
   H2O + m7G(5')pppR-mRNA <=> 5'-Phosphomononucleotide + 7-Methylguanosine 5'-triphospho-5'-oligonucleotide

69131. R67168
   Adenosine 3',5'-bisphosphate + 5'-Phosphomononucleotide <=> AMP + NDP

69132. R63625
   Orthophosphate + 2''-Nucleotidylsisomicin <=> NDP + Sisomicin

69133. R66415
   RNA + Tricalcium phosphate <=> Orthophosphate + NDP + 5'-Phosphodinucleotide

69134. R75331
   IMP + 5'-Phosphodinucleotide <=> Inosine + Oligonucleotide 5'-diphosphate

69135. R76030
   GMP + 5'-Phosphodinucleotide <=> Guanosine + Oligonucleotide 5'-diphosphate

69136. R77383
   5'-Phosphomononucleotide + 5'-Phosphodinucleotide <=> Nucleoside + Oligonucleotide 5'-diphosphate

69137. R77973
   3'-Phosphooligonucleotide + 5'-Phosphodinucleotide <=> 3'-Phosphopolynucleotide + Oligonucleotide 5'-diphosphate

69138. R77974
   3'-Phosphooligonucleotide + 5'-Phosphodinucleotide <=> RNA + Oligonucleotide 5'-diphosphate

69139. R79709
   3-Phospho-D-glycerate + 5'-Phosphodinucleotide <=> D-Glycerate + Oligonucleotide 5'-diphosphate

69140. R80107
   D-Ribulose 5-phosphate + 5'-Phosphodinucleotide <=> Ribulose + Oligonucleotide 5'-diphosphate

69141. R81309
   dCMP + 5'-Phosphodinucleotide <=> Deoxycytidine + Oligonucleotide 5'-diphosphate

69142. R84875
   6-Phospho-D-gluconate + 5'-Phosphodinucleotide <=> D-Gluconic acid + Oligonucleotide 5'-diphosphate

69143. R85303
   5'-Phosphooligonucleotide + 5'-Phosphodinucleotide <=> 5'-Phospho-DNA + Oligonucleotide 5'-diphosphate

69144. R85430
   D-Glucosamine 6-phosphate + 5'-Phosphodinucleotide <=> D-Glucosamine + Oligonucleotide 5'-diphosphate

69145. R85561
   D-Fructose 1,6-bisphosphate + 5'-Phosphodinucleotide <=> D-Fructose 1-phosphate + Oligonucleotide 5'-diphosphate

69146. R85685
   N-Acetyl-D-glucosamine 6-phosphate + 5'-Phosphodinucleotide <=> N-Acetyl-D-glucosamine + Oligonucleotide 5'-diphosphate

69147. R85815
   dAMP + 5'-Phosphodinucleotide <=> Deoxyadenosine + Oligonucleotide 5'-diphosphate

69148. R86401
   dGMP + 5'-Phosphodinucleotide <=> Deoxyguanosine + Oligonucleotide 5'-diphosphate

69149. R86938
   dTMP + 5'-Phosphodinucleotide <=> Thymidine + Oligonucleotide 5'-diphosphate

69150. R87290
   dUMP + 5'-Phosphodinucleotide <=> Deoxyuridine + Oligonucleotide 5'-diphosphate

69151. R88833
   Phosphatidate + 5'-Phosphodinucleotide <=> Diacylglycerol + Oligonucleotide 5'-diphosphate

69152. R89856
   Sedoheptulose 1,7-bisphosphate + 5'-Phosphodinucleotide <=> Sedoheptulose 1-phosphate + Oligonucleotide 5'-diphosphate

69153. R89857
   Sedoheptulose 1,7-bisphosphate + 5'-Phosphodinucleotide <=> Sedoheptulose 7-phosphate + Oligonucleotide 5'-diphosphate

69154. R90515
   Nicotinamide D-ribonucleotide + 5'-Phosphodinucleotide <=> Nicotinamide-beta-riboside + Oligonucleotide 5'-diphosphate

69155. R92478
   Choline phosphate + 5'-Phosphodinucleotide <=> Choline + Oligonucleotide 5'-diphosphate

69156. R71979
   D-Glucose 1-phosphate + Choline phosphate <=> Choline + alpha-D-Glucose 1,6-bisphosphate

69157. R71356
   D-Fructose + alpha-D-Glucose 1,6-bisphosphate <=> D-Fructose 6-phosphate + D-Glucose 6-phosphate

69158. R64417
   UDP + D-Fructose 6-phosphate <=> UTP + D-Fructose

69159. R63511
   Orthophosphate + UDP-N-acetylmuramoyl-L-alanine <=> UTP + N-Acetylmuramoyl-Ala

69160. R64477
   UDP + UDP-N-acetylmuramoyl-L-alanine <=> N-Acetylmuramoyl-Ala + P1,P4-Bis(5'-uridyl) tetraphosphate

69161. R102500
   UDP-N-acetylmuramoyl-L-alanine + Tricalcium phosphate <=> Orthophosphate + UTP + N-Acetylmuramoyl-Ala

69162. R127779
   H2O + UDP-N-acetylmuramoyl-L-alanine <=> UDP + N-Acetylmuramoyl-Ala

69163. R130014
   H2O + N-Acetylmuramoyl-Ala <=> L-Alanine + N-Acetylmuramate

69164. R70911
   sn-Glycerol 3-phosphate + N-Acetylmuramate <=> Glycerol + N-Acetylmuramic acid 6-phosphate

69165. R70841
   sn-Glycerol 3-phosphate + Dihydrostreptomycin 6-phosphate <=> Glycerol + Dihydrostreptomycin 3'alpha,6-bisphosphate

69166. R66305
   RNA + Dihydrostreptomycin 6-phosphate <=> tRNA + Dihydrostreptomycin 3'alpha,6-bisphosphate

69167. R67137
   Adenosine 3',5'-bisphosphate + Dihydrostreptomycin 6-phosphate <=> AMP + Dihydrostreptomycin 3'alpha,6-bisphosphate

69168. R67516
   CMP + Dihydrostreptomycin 6-phosphate <=> Cytidine + Dihydrostreptomycin 3'alpha,6-bisphosphate

69169. R68111
   FMN + Dihydrostreptomycin 6-phosphate <=> Riboflavin + Dihydrostreptomycin 3'alpha,6-bisphosphate

69170. R68371
   L-Serine + Dihydrostreptomycin 3'alpha,6-bisphosphate <=> O-Phospho-L-serine + Dihydrostreptomycin 3'alpha-phosphate

69171. R67209
   Adenosine 3',5'-bisphosphate + Dihydrostreptomycin <=> AMP + Dihydrostreptomycin 3'alpha-phosphate

69172. R67550
   CMP + Dihydrostreptomycin <=> Cytidine + Dihydrostreptomycin 3'alpha-phosphate

69173. R68143
   FMN + Dihydrostreptomycin <=> Riboflavin + Dihydrostreptomycin 3'alpha-phosphate

69174. R68112
   FMN + Guanosine 3',5'-bis(diphosphate) <=> Riboflavin + Guanosine 3'-diphosphate 5'-triphosphate

69175. R68113
   FMN + XDP <=> Riboflavin + XTP

69176. R68117
   FMN + Galactose <=> Riboflavin + Aldohexose 6-phosphate

69177. R68118
   FMN + L-Serine <=> Riboflavin + O-Phospho-L-serine

69178. R68122
   FMN + 4-Amino-5-hydroxymethyl-2-methylpyrimidine <=> Riboflavin + 4-Amino-2-methyl-5-phosphomethylpyrimidine

69179. R68124
   FMN + Hydroxypyruvate <=> Riboflavin + 3-Phosphonooxypyruvate

69180. R68125
   FMN + 5'-Phosphomononucleotide <=> Riboflavin + NDP

69181. R68128
   FMN + Ethanolamine <=> Riboflavin + Ethanolamine phosphate

69182. R68133
   FMN + dADP <=> dATP + Riboflavin

69183. R68267
   CTP + Deoxyadenosine <=> dATP + Cytidine

69184. R69133
   UTP + Deoxyadenosine <=> dATP + Uridine

69185. R69150
   ITP + Deoxyadenosine <=> dATP + Inosine

69186. R69492
   D-Fructose 6-phosphate + dADP <=> D-Fructose + dATP